unknown_taxon_SEED_model (freiburgermsu/CommScores): Pentose phosphate pathway
Organism: an organism or community that the file does not name
22 reactions and 50 genes.
The model file names no subsystems; reactions are grouped by the subsystem or pathway that their identifiers have in BiGG, VMH, KEGG or MetaCyc, so a group may be only a fragment of its pathway.

1. beta-D-Glucose:NAD+ 1-oxoreductase (rxn01108_c0), EC 1.1.1.118, 1.1.1.47
   NAD + beta-D-Glucose <=> NADH + H+ + Gluconolactone  (cytosol)
   Genes: PAg3_S12_assembly.RAST.CDS.1791 or PAg3_S12_assembly.RAST.CDS.1791_mRNA

2. beta-D-Glucose:NADP+ 1-oxoreductase (rxn01109_c0), EC 1.1.1.119, 1.1.1.47
   NADP + beta-D-Glucose <=> NADPH + H+ + Gluconolactone  (cytosol)
   Genes: PAg3_S12_assembly.RAST.CDS.1791 or PAg3_S12_assembly.RAST.CDS.1791_mRNA

3. D-glucose:NADP+ 1-oxidoreductase (rxn04945_c0), EC 1.1.1.119, 1.1.1.360
   NADP + D-Glucose <=> NADPH + H+ + Gluconolactone  (cytosol)
   Genes: PAg3_S12_assembly.RAST.CDS.1791 or PAg3_S12_assembly.RAST.CDS.1791_mRNA

4. ATP:D-ribose 5-phosphotransferase (rxn00772_c0), EC 2.7.1.15
   ATP + D-Ribose => ADP + H+ + ribose-5-phosphate  (cytosol)
   Genes: PAg3_S12_assembly.RAST.CDS.1092 or PAg3_S12_assembly.RAST.CDS.1092_mRNA or PAg3_S12_assembly.RAST.CDS.1184 or PAg3_S12_assembly.RAST.CDS.1184_mRNA or PAg3_S12_assembly.RAST.CDS.3781 or PAg3_S12_assembly.RAST.CDS.3781_mRNA or PAg3_S12_assembly.RAST.CDS.519 or PAg3_S12_assembly.RAST.CDS.519_mRNA

5. D ribose 5 phosphate aldose ketose isomerase (rxn00777_c0), EC 5.3.1.6
   ribose-5-phosphate <=> D-Ribulose5-phosphate  (cytosol)
   Genes: PAg3_S12_assembly.RAST.CDS.2685 or PAg3_S12_assembly.RAST.CDS.2685_mRNA

6. D-Ribulose-5-phosphate 3-epimerase (rxn01116_c0), EC 5.1.3.1
   D-Ribulose5-phosphate <=> D-Xylulose5-phosphate  (cytosol)
   Genes: PAg3_S12_assembly.RAST.CDS.3491 or PAg3_S12_assembly.RAST.CDS.3491_mRNA

7. D Xylulose 5 phosphate D glyceraldehyde 3 phosphate lyase adding phosphate acetyl phosphate forming (rxn01187_c0), EC 4.1.2.22, 4.1.2.9
   Phosphate + D-Xylulose5-phosphate => H2O + Glyceraldehyde3-phosphate + Acetylphosphate  (cytosol)
   Genes: PAg3_S12_assembly.RAST.CDS.3317

8. sedoheptulose 7 phosphate D glyceraldehyde 3 phosphate glyceronetransferase (rxn01333_c0), EC 2.2.1.2
   Glyceraldehyde3-phosphate + Sedoheptulose7-phosphate <=> D-fructose-6-phosphate + D-Erythrose4-phosphate  (cytosol)
   Genes: PAg3_S12_assembly.RAST.CDS.1209 or PAg3_S12_assembly.RAST.CDS.1209_mRNA or PAg3_S12_assembly.RAST.CDS.3808 or PAg3_S12_assembly.RAST.CDS.3808_mRNA

9. 2 deoxy D ribose 5 phosphate acetaldehyde lyase D glyceraldehyde 3 phosphate forming (rxn00784_c0), EC 4.1.2.4
   deoxyribose-5-phosphate <=> Acetaldehyde + Glyceraldehyde3-phosphate  (cytosol)
   Genes: PAg3_S12_assembly.RAST.CDS.2753 or PAg3_S12_assembly.RAST.CDS.2753_mRNA

10. Sedoheptulose 7 phosphate D glyceraldehyde 3 phosphate glycolaldehyde transferase (rxn01200_c0), EC 2.2.1.1
   Glyceraldehyde3-phosphate + Sedoheptulose7-phosphate <=> ribose-5-phosphate + D-Xylulose5-phosphate  (cytosol)
   Genes: (PAg3_S12_assembly.RAST.CDS.2693 or PAg3_S12_assembly.RAST.CDS.2693_mRNA or PAg3_S12_assembly.RAST.CDS.3809 or PAg3_S12_assembly.RAST.CDS.3809_mRNA) or (PAg3_S12_assembly.RAST.CDS.2277 or PAg3_S12_assembly.RAST.CDS.2277_mRNA) or (PAg3_S12_assembly.RAST.CDS.2276 or PAg3_S12_assembly.RAST.CDS.2276_mRNA)

11. ATP D ribose 5 phosphate diphosphotransferase (rxn00770_c0), EC 2.7.6.1
   ATP + ribose-5-phosphate <=> AMP + H+ + PRPP  (cytosol)
   Genes: PAg3_S12_assembly.RAST.CDS.795 or PAg3_S12_assembly.RAST.CDS.795_mRNA

12. D-Ribose 1,5-phosphomutase (rxn00778_c0), EC 5.4.2.2, 5.4.2.7
   Ribose 1-phosphate <=> ribose-5-phosphate  (cytosol)
   Genes: PAg3_S12_assembly.RAST.CDS.2751 or PAg3_S12_assembly.RAST.CDS.2751_mRNA

13. ATP:2-dehydro-3-deoxy-D-gluconate 6-phosphotransferase (rxn01123_c0), EC 2.7.1.178, 2.7.1.45
   ATP + 2-keto-3-deoxygluconate => ADP + H+ + 2-Keto-3-deoxy-6-phosphogluconate  (cytosol)
   Genes: PAg3_S12_assembly.RAST.CDS.3642 or PAg3_S12_assembly.RAST.CDS.3642_mRNA

14. 2 dehydro 3 deoxy D gluconate 6 phosphate D glyceraldehyde 3 phosphate lyase (rxn03884_c0), EC 4.1.2.-, 4.1.2.14
   2-Keto-3-deoxy-6-phosphogluconate => Pyruvate + Glyceraldehyde3-phosphate  (cytosol)
   Genes: PAg3_S12_assembly.RAST.CDS.198

15. 2-dehydro-3-deoxy-D-gluconate D-glyceraldehyde-lyase (pyruvate-forming) (rxn15750_c0), EC 4.1.2.-, 4.1.2.51
   2-keto-3-deoxygluconate <=> Pyruvate + D-Glyceraldehyde  (cytosol)
   Genes: PAg3_S12_assembly.RAST.CDS.198

16. ATP:ribose-1,5-bisphosphate phosphotransferase (rxn04651_c0), EC 2.7.4.23
   ATP + Ribose 1,5-bisphosphate => ADP + H+ + PRPP  (cytosol)
   Genes: PAg3_S12_assembly.RAST.CDS.49 or PAg3_S12_assembly.RAST.CDS.49_mRNA

17. 6-Phospho-D-glucono-1,5-lactone lactonohydrolase (rxn01476_c0), EC 3.1.1.31
   H2O + 6-phospho-D-glucono-1-5-lactone => H+ + 6-Phospho-D-gluconate  (cytosol)
   Genes: PAg3_S12_assembly.RAST.CDS.1912 or PAg3_S12_assembly.RAST.CDS.1912_mRNA

18. 6-Phospho-D-gluconate:NADP+ 2-oxidoreductase (decarboxylating) (rxn01115_c0), EC 1.1.1.351, 1.1.1.44
   NADP + 6-Phospho-D-gluconate => NADPH + CO2 + D-Ribulose5-phosphate  (cytosol)
   Genes: PAg3_S12_assembly.RAST.CDS.2556 or PAg3_S12_assembly.RAST.CDS.2556_mRNA

19. 2-Deoxy-D-ribose 1-phosphate 1,5-phosphomutase (rxn01986_c0), EC 5.4.2.7
   deoxyribose-1-phosphate <=> deoxyribose-5-phosphate  (cytosol)
   Genes: PAg3_S12_assembly.RAST.CDS.2751 or PAg3_S12_assembly.RAST.CDS.2751_mRNA

20. Deoxyribokinase (rxn01987_c0), EC 2.7.1.15
   ADP + H+ + deoxyribose-5-phosphate <=> ATP + Thyminose  (cytosol)
   Genes: PAg3_S12_assembly.RAST.CDS.1092 or PAg3_S12_assembly.RAST.CDS.1092_mRNA or PAg3_S12_assembly.RAST.CDS.1184 or PAg3_S12_assembly.RAST.CDS.1184_mRNA or PAg3_S12_assembly.RAST.CDS.3781 or PAg3_S12_assembly.RAST.CDS.3781_mRNA or PAg3_S12_assembly.RAST.CDS.519 or PAg3_S12_assembly.RAST.CDS.519_mRNA

21. D-Gluconate:(acceptor) 2-oxidoreductase (rxn01279_c0), EC 1.1.99.3
   FAD + H+ + GLCN <=> 2-Dehydro-D-gluconate + FADH2  (cytosol)
   Genes: (PAg3_S12_assembly.RAST.CDS.1100 or PAg3_S12_assembly.RAST.CDS.925) and (PAg3_S12_assembly.RAST.CDS.1101 or PAg3_S12_assembly.RAST.CDS.926) and (PAg3_S12_assembly.RAST.CDS.1099 or PAg3_S12_assembly.RAST.CDS.924)

22. ATP:D-Gluconate 6-phosphotransferase (rxn01275_c0), EC 2.7.1.12
   ATP + GLCN => ADP + H+ + 6-Phospho-D-gluconate  (cytosol)
   Genes: PAg3_S12_assembly.RAST.CDS.3438 or PAg3_S12_assembly.RAST.CDS.3438_mRNA